Ascorbate and aldarate metabolism in Streptococcus pneumoniae (strain P1031)
Subsystem of Path2Models BMID000000140475, a genome-scale metabolic model of Streptococcus pneumoniae (strain P1031). It holds 6 reactions and 17 genes.
The model assigns no subsystems; reactions are grouped by the KEGG pathway of their KEGG reaction, so a group may be only a fragment of its pathway. Arrows are two-way because the pipeline did not curate directions.

1. L-ribulose-5-phosphate 4-epimerase, EC 5.1.3.4
   D-xylulose 5-phosphate(2-) <=> L-ribulose 5-phosphate(2-)  (intracellular)
   Genes: SPP_2069 or MetaCyc_GHE7_2026_MONOMER

2. L-ribulose-5-phosphate 3-epimerase, EC 5.-.-.-, 5.1.3.1, 5.1.3.22
   L-xylulose 5-phosphate(2-) <=> L-ribulose 5-phosphate(2-)  (intracellular)
   Genes: SPP_2070 or MetaCyc_GHE7_2027_MONOMER

3. UDP-glucose:NAD+ 6-oxidoreductase, EC 1.1.1.22
   H2O + UDP-D-glucose(2-) + 2 NAD(+) <=> 3 H(+) + 2 NADH(2-) + UDP-alpha-D-glucuronate(3-)  (intracellular)
   Genes: SPP_0210 or SPP_0393 or MetaCyc_GHE7_205_MONOMER or MetaCyc_GHE7_386_MONOMER

4. R07671, EC 2.7.1.69
   ascorbate + Protein N(pi)-phospho-L-histidine <=> Protein histidine + L-ascorbate-6-phosphate  (intracellular)
   Genes: SPP_2072 or SPP_2073 or SPP_2074 or SPP_2185 or SPP_2186

5. R07677, EC 3.1.1.-
   H2O + L-ascorbate-6-phosphate <=> H(+) + 3-dehydro-L-gulonate 6-phosphate  (intracellular)
   Genes: SPP_2067 or MetaCyc_GHE7_2024_MONOMER

6. 3-dehydro-L-gulonate-6-phosphate carboxy-lyase, EC 4.1.1.85
   H(+) + 3-dehydro-L-gulonate 6-phosphate <=> L-xylulose 5-phosphate(2-) + CO(2)  (intracellular)
   Genes: SPP_2071 or MetaCyc_GHE7_2028_MONOMER

Genes: SPP_2071, MetaCyc_GHE7_2028_MONOMER, SPP_2069, MetaCyc_GHE7_2026_MONOMER, SPP_2070, MetaCyc_GHE7_2027_MONOMER, SPP_0210, SPP_0393, MetaCyc_GHE7_205_MONOMER, MetaCyc_GHE7_386_MONOMER, SPP_2072, SPP_2073, SPP_2074, SPP_2185, SPP_2186, SPP_2067, MetaCyc_GHE7_2024_MONOMER